One subsystem of Paracoccus_denitrificans_strain_DSM_413_SEED_model (Riemer1818/cattlelyst_models_2021), a genome-scale metabolic model of Paracoccus denitrificans: 13 reactions and 12 genes.
The model file names no subsystems; reactions are grouped by the subsystem or pathway that their identifiers have in BiGG, VMH, KEGG or MetaCyc, so a group may be only a fragment of its pathway.

1. chorismate:L-glutamine aminotransferase, EC 2.6.1.85
   L-Glutamine + Chorismate ⇌ L-Glutamate + ADC  (cytosol_0)
   Genes: fig|266.10.peg.4346 or fig|266.10.peg.4346 or fig|266.10.peg.3591

2. 7,8-dihydropteroate:L-glutamate ligase (ADP-forming), EC 6.3.2.12, 6.3.2.17
   ATP + L-Glutamate + Dihydropteroate → ADP + Phosphate + H+ + Dihydrofolate  (cytosol_0)
   Genes: fig|266.10.peg.1166 and fig|266.10.peg.1166

3. Tetrahydrofolate:L-glutamate gamma-ligase (ADP-forming), EC 6.3.2.17
   ATP + L-Glutamate + Tetrahydrofolate → ADP + Phosphate + H+ + THF-L-glutamate  (cytosol_0)
   Genes: fig|266.10.peg.1166 and fig|266.10.peg.1166

4. 4-amino-4-deoxychorismate pyruvate-lyase, EC 4.1.3.38
   ADC → Pyruvate + H+ + ABEE  (cytosol_0)
   Genes: fig|266.10.peg.3590 or fig|266.10.peg.1990

5. 2 amino 4 hydroxy 6 hydroxymethyl 7 8 dihydropteridine diphosphate 4 aminobenzoate 2 amino 4 hydroxydihydropteridine 6 methenyltransferase, EC 2.5.1.15
   ABEE + 2-Amino-4-hydroxy-6-hydroxymethyl-7-8-dihydropteridinediphosphate → PPi + H+ + Dihydropteroate  (cytosol_0)
   Genes: fig|266.10.peg.1197 or fig|266.10.peg.5002

6. 2 amino 4 hydroxy 6 hydroxymethyl 7 8 dihydropteridine 4 aminobenzoate 2 amino 4 hydroxydihydropteridine 6 methenyltransferase, EC 2.5.1.15
   ABEE + 6-hydroxymethyl dihydropterin ⇌ H2O + Dihydropteroate  (cytosol_0)
   Genes: fig|266.10.peg.1197 or fig|266.10.peg.5002

7. GTP 8 9 hydrolase, EC 3.5.4.16
   H2O + GTP → Formamidopyrimidine nucleoside triphosphate  (cytosol_0)
   Genes: fig|266.10.peg.2242 or fig|266.10.peg.3677

8. formamidopyrimidine nucleoside triphosphate amidohydrolase, EC 3.5.4.16
   H2O + Formamidopyrimidine nucleoside triphosphate ⇌ Formate + H+ + 2,5-Diaminopyrimidine nucleoside triphosphate  (cytosol_0)
   Genes: fig|266.10.peg.2242 or fig|266.10.peg.3677

9. 2 5 Diaminopyrimidine nucleoside triphosphate mutase, EC 3.5.4.16
   2,5-Diaminopyrimidine nucleoside triphosphate ⇌ 2,5-Diamino-6-(5'-triphosphoryl-3',4'-trihydroxy-2'-oxopentyl)- amino-4-oxopyrimidine  (cytosol_0)
   Genes: fig|266.10.peg.2242 or fig|266.10.peg.3677

10. 2 Amino 4 hydroxy 6 erythro 1 2 3 trihydroxypropyl dihydropteridine triphosphate hydrolase, EC 3.5.4.16
   2,5-Diamino-6-(5'-triphosphoryl-3',4'-trihydroxy-2'-oxopentyl)- amino-4-oxopyrimidine → H2O + 7,8-Dihydroneopterin 3'-triphosphate  (cytosol_0)
   Genes: fig|266.10.peg.2242 or fig|266.10.peg.3677

11. 2 Amino 4 hydroxy 6 erythro 1 2 3 trihydroxypropyl dihydropteridine triphosphate phosphohydrolase alkaline optimum, EC 3.1.3.1
   3 H2O + 7,8-Dihydroneopterin 3'-triphosphate → 3 Phosphate + 3 H+ + Dihydroneopterin  (cytosol_0)
   Genes: fig|266.10.peg.632

12. 2 amino 4 hydroxy 6 D erythro 1 2 3 trihydroxypropyl 7 8 dihydropteridine glycolaldehyde lyase, EC 4.1.2.25
   Dihydroneopterin ⇌ Glycolaldehyde + 6-hydroxymethyl dihydropterin  (cytosol_0)
   Genes: fig|266.10.peg.1198

13. ATP 2 amino 4 hydroxy 6 hydroxymethyl 7 8 dihydropteridine 6 pyrophosphotransferase, EC 2.7.6.3
   ATP + 6-hydroxymethyl dihydropterin ⇌ AMP + H+ + 2-Amino-4-hydroxy-6-hydroxymethyl-7-8-dihydropteridinediphosphate  (cytosol_0)
   Genes: fig|266.10.peg.1838

Genes: fig|266.10.peg.1197, fig|266.10.peg.5002, fig|266.10.peg.1198, fig|266.10.peg.2242, fig|266.10.peg.3677, fig|266.10.peg.1838, fig|266.10.peg.632, fig|266.10.peg.3590, fig|266.10.peg.1990, fig|266.10.peg.4346, fig|266.10.peg.3591, fig|266.10.peg.1166

Subsystem: Folate biosynthesis